One subsystem of 1316410.3 (emmamglass/Bacterial_Pathogens_GENRE_Database), a genome-scale metabolic model of Streptococcus sp. HSISS1: 16 reactions and 22 genes.
The model file names no subsystems; reactions are grouped by the subsystem or pathway that their identifiers have in BiGG, VMH, KEGG or MetaCyc, so a group may be only a fragment of its pathway.
Identifiers like bco:Bcell_3360 are KEGG genes, often of other species, which seem to stand in for this genome's matching genes.

reaction | equation | compartment | EC | gene rule | PMID
R09800 | Ectoine + H2O ⇌ (2S)-2-acetamido-4-aminobutanoate | cytosol | 3.5.4.44 | bco:Bcell_3360 or gtn:GTNG_2272 | -
ATP:L-homoserine O-phosphotransferase | L-Homoserine + ATP → O-Phospho-L-homoserine + ADP + H+ | cytosol | 2.7.1.39 | ssah:HSISS4_00390 | -
O-Phospho-L-homoserine phospho-lyase (adding water) | H2O + O-Phospho-L-homoserine → Phosphate + L-Threonine | cytosol | 4.2.3.1, 4.2.99.2 | ssah:HSISS4_01780 | -
L-serine dehydratase | L-Threonine → NH3 + 2-Oxobutyrate | cytosol | 4.3.1.19 | ssah:HSISS4_00117 | -
dihydrolipoylprotein:NAD+ oxidoreductase | Dihydrolipolprotein + NAD ⇌ Lipoylprotein + NADH + H+ | cytosol | 1.8.1.4 | ssah:HSISS4_00600 or ssah:HSISS4_00914 | -
Phosphoglycerate Dehydrogenase | NAD + 3-Phosphoglycerate ⇌ 3-Phosphonooxypyruvate + NADH + H+ | cytosol | 1.1.1.95 | ssah:HSISS4_01425 | -
3Php Transaminase | phosphoserine + 2-Oxoglutarate ⇌ L-Glutamate + 3-Phosphonooxypyruvate | cytosol | 2.6.1.52 | stj:SALIVA_1577 | -
L-2,4-diaminobutyrate:2-oxoglutarate 4-aminotransferase | L-Glutamate + L-Aspartate4-semialdehyde ⇌ L-2,4-Diaminobutyrate + 2-Oxoglutarate | cytosol | 2.6.1.-, 2.6.1.76 | mmob:F6R98_00885 | -
Aspartate Kinase | ATP + L-Aspartate ⇌ ADP + 4-Phospho-L-aspartate | cytosol | 2.7.2.4 | stj:SALIVA_0359 | -
Aspartate-Semialdehyde Dehydrogenase | 4-Phospho-L-aspartate + NADPH + H+ ⇌ L-Aspartate4-semialdehyde + NADP + Phosphate | cytosol | 1.2.1.11 | ssah:HSISS4_01153 or kci:CKCE_0405 | -
Homoserine Dehydrogenase | NAD + L-Homoserine ⇌ NADH + H+ + L-Aspartate4-semialdehyde | cytosol | 1.1.1.3 | ssah:HSISS4_00389 | -
Homoserine Dehydrogenase | NADP + L-Homoserine ⇌ NADPH + H+ + L-Aspartate4-semialdehyde | cytosol | 1.1.1.3 | ssah:HSISS4_00389 | -
L-O-Phosphoserine phosphohydrolase | H2O + phosphoserine → Phosphate + L-Serine | cytosol | 3.1.3.3 | ssah:HSISS4_01417 or obj:EIO64_02585 or tit:Thit_1141 | -
L-Serine Ammonia-Lyase | L-Serine → NH3 + Pyruvate | cytosol | 4.2.1.13, 4.3.1.17, 4.3.1.19 | stj:SALIVA_1305 or ssah:HSISS4_00117 or stc:str1317 | -
Tryptophan Synthase | L-Serine + Indoleglycerol phosphate ⇌ H2O + L-Tryptophan + Glyceraldehyde3-phosphate | cytosol | 4.2.1.20 | ssr:SALIVB_1686 or ssr:SALIVB_1687 | -
5,10-Methylenetetrahydrofolate:glycine hydroxymethyltransferase | L-Serine + Tetrahydrofolate ⇌ H2O + Glycine + 5-10-Methylenetetrahydrofolate | cytosol | 2.1.2.1 | ssah:HSISS4_01120 | -

Genes: bco:Bcell_3360, gtn:GTNG_2272, ssah:HSISS4_00390, ssah:HSISS4_01153, kci:CKCE_0405, stj:SALIVA_1305, ssah:HSISS4_00117, stc:str1317, ssah:HSISS4_00600, ssah:HSISS4_00914, mmob:F6R98_00885, ssah:HSISS4_01425, ssr:SALIVB_1686, ssr:SALIVB_1687, ssah:HSISS4_01780, stj:SALIVA_0359, ssah:HSISS4_00389, stj:SALIVA_1577, ssah:HSISS4_01417, obj:EIO64_02585, tit:Thit_1141, ssah:HSISS4_01120

Subsystem: Glycine, serine and threonine metabolism